One subsystem of Nocardia farcinica IFM 10152 (ModelSEED/ProjectNotebooks), a genome-scale metabolic model of Nocardia farcinica IFM 10152: 3 reactions and 6 genes.
The model file names no subsystems; reactions are grouped by the subsystem or pathway that their identifiers have in BiGG, VMH, KEGG or MetaCyc, so a group may be only a fragment of its pathway.

1. D-Fructose 6-phosphate:D-glyceraldehyde-3-phosphate glycolaldehyde, EC 2.2.1.1
   Glyceraldehyde3-phosphate + D-fructose-6-phosphate ⇌ D-Xylulose5-phosphate + D-Erythrose4-phosphate  (cytosol)
   Genes: peg_3487 or peg_3161 or peg_3162

2. D-Fructose-6-phosphate D-erythrose-4-phosphate-lyase, EC 4.1.2.22
   Phosphate + H+ + D-fructose-6-phosphate ⇌ Acetylphosphate + H2O + D-Erythrose4-phosphate  (cytosol)
   Genes: peg_1359 or peg_5571

3. Sedoheptulose 1,7-bisphosphate D-glyceraldehyde-3-phosphate-lyase, EC 4.1.2.-, 4.1.2.13
   Sedoheptulose 1,7-bisphosphate ⇌ Glycerone-phosphate + D-Erythrose4-phosphate  (cytosol)
   Genes: peg_5174

Genes: peg_3487, peg_3161, peg_3162, peg_1359, peg_5571, peg_5174

Subsystem: Carbon fixation in photosynthetic organisms